One subsystem of 1778263.0 (lanl/friendlyNets), a genome-scale metabolic model of Candidatus Hoaglandella endobia: 3 reactions.
The model file names no subsystems; reactions are grouped by the subsystem or pathway that their identifiers have in BiGG, VMH, KEGG or MetaCyc, so a group may be only a fragment of its pathway.

- ATP + Mevalonic acid => (3R)-5-hydroxy-3-methyl-3-(phosphonatooxy)pentanoate + ADP + H+ in the cytosol. rxn43975_c0 (EC 2.7.1.185), no gene assigned.
- ATP + (3R)-5-hydroxy-3-methyl-3-(phosphonatooxy)pentanoate => (3R)-3-methyl-3,5-bis(phosphonatooxy)pentanoate + ADP + H+ in the cytosol. (R)-mevalonate 3-phosphate 5-hosphotransferase (EC 2.7.1.186), no gene assigned.
- H+ + (3R)-3-methyl-3,5-bis(phosphonatooxy)pentanoate => Isopentenyl phosphate + Phosphate + CO2 in the cytosol. rxn41263_c0 (EC 4.1.1.110), no gene assigned.

Subsystem: mevalonate pathway III (archaea)